Tyrosine, Tryptophan, and Phenylalanine Metabolism in an organism or community that the file does not name
Subsystem of 778_or_mb1_mdr_rdr_dp_mb2_lib_bz_fix (JorgeAEP/JorgeEspejel_MasterThesis), a genome-scale metabolic model of an organism or community that the file does not name. It holds 21 reactions and 30 genes.
The model file names no subsystems; reactions are grouped by the subsystem or pathway that their identifiers have in BiGG, VMH, KEGG or MetaCyc, so a group may be only a fragment of its pathway.

reaction | equation | compartment | EC | gene rule | PMID
ALDD20y: Aldehyde dehydrogenase  indole 3 acetaldehyde  NADP | H2O + Indole 3 acetaldehyde + NADP+ => 2 H+ + Indole 3 acetate + NADPH | cytosol | 1.2.1.5 | CMBLPF_02714 or CMBLPF_02933 or CMBLPF_04462 | -
AMID2: Amidase | H2O + 2 Phenylacetamide => Ammonium + Phenylacetic acid | cytosol | 3.5.1.11, 3.5.1.4 | CMBLPF_05058 | -
ANPRT: Anthranilate phosphoribosyltransferase | Anthranilate + 5-Phospho-alpha-D-ribose 1-diphosphate => Diphosphate + N-(5-Phospho-D-ribosyl)anthranilate | cytosol | 2.4.2.18 | CMBLPF_02026 | -
PRAIi: Phosphoribosylanthranilate isomerase (irreversible) | N-(5-Phospho-D-ribosyl)anthranilate => 1-(2-Carboxyphenylamino)-1-deoxy-D-ribulose 5-phosphate | cytosol | 5.3.1.24 | CMBLPF_04242 | -
IGPS: Indole-3-glycerol-phosphate synthase | 1-(2-Carboxyphenylamino)-1-deoxy-D-ribulose 5-phosphate + H+ => C'-(3-Indolyl)-glycerol 3-phosphate + CO2 + H2O | cytosol | 4.1.1.48 | CMBLPF_02025 | -
TRPS1: Tryptophan synthase (indoleglycerol phosphate) | C'-(3-Indolyl)-glycerol 3-phosphate + L-Serine => Glyceraldehyde 3-phosphate + H2O + L-Tryptophan | cytosol | 4.2.1.20 | CMBLPF_04243 | -
TRPS3: Tryptophan synthase (indoleglycerol phosphate) | C'-(3-Indolyl)-glycerol 3-phosphate => Glyceraldehyde 3-phosphate + Indole | cytosol | 4.1.2.8, 4.2.1.20 | CMBLPF_04243 and CMBLPF_04244 | -
TRPS2: Tryptophan synthase (indole) | Indole + L-Serine => H2O + L-Tryptophan | cytosol | 4.2.1.122, 4.2.1.20 | CMBLPF_04243 or (CMBLPF_04243 and CMBLPF_04244) | -
DDPA: 3-deoxy-D-arabino-heptulosonate 7-phosphate synthetase | D-Erythrose 4-phosphate + H2O + Phosphoenolpyruvate => 2-Dehydro-3-deoxy-D-arabino-heptonate 7-phosphate + Phosphate | cytosol | 2.5.1.54 | CMBLPF_02365 | -
DHQS: 3-dehydroquinate synthase | 2-Dehydro-3-deoxy-D-arabino-heptonate 7-phosphate => 3-Dehydroquinate + Phosphate | cytosol | 4.2.3.4 | CMBLPF_00996 or CMBLPF_01780 or CMBLPF_03409 | -
DHQTi: 3-dehydroquinate dehydratase, irreversible | 3-Dehydroquinate => 3-Dehydroshikimate + H2O | cytosol | 4.2.1.10 | CMBLPF_00996 or CMBLPF_01623 or CMBLPF_03313 | -
SHK3Dr: Shikimate dehydrogenase | 3-Dehydroshikimate + H+ + NADPH <=> NADP+ + Shikimate | cytosol | 1.1.1.25, 1.1.1.282 | CMBLPF_00996 or CMBLPF_03802 or CMBLPF_04216 | -
SHKK: Shikimate kinase | ATP + Shikimate => ADP + H+ + Shikimate 5-phosphate | cytosol | 2.7.1.71 | CMBLPF_00996 or CMBLPF_01780 or CMBLPF_03410 | -
PSCVT: 3-phosphoshikimate 1-carboxyvinyltransferase | Phosphoenolpyruvate + Shikimate 5-phosphate <=> 5-O-(1-Carboxyvinyl)-3-phosphoshikimate + Phosphate | cytosol | 2.5.1.19 | CMBLPF_00996 | -
CHORS: Chorismate synthase | 5-O-(1-Carboxyvinyl)-3-phosphoshikimate => Chorismate + Phosphate | cytosol | 4.2.3.5 | CMBLPF_01049 | -
CHORM: Chorismate mutase | Chorismate => Prephenate | cytosol | 5.4.99.5 | CMBLPF_00241 or CMBLPF_00585 | -
PPND: Prephenate dehydrogenase | NAD+ + Prephenate => 3-(4-Hydroxyphenyl)pyruvate + CO2 + NADH | cytosol | 1.3.1.12 | CMBLPF_00585 or CMBLPF_03393 | -
TYRTA: Tyrosine transaminase | 2-Oxoglutarate + L-Tyrosine <=> 3-(4-Hydroxyphenyl)pyruvate + L-Glutamate | cytosol | 2.6.1.1, 2.6.1.5, 2.6.1.57, 2.6.1.9 | CMBLPF_00579 or CMBLPF_01179 or CMBLPF_01307 or CMBLPF_01625 or CMBLPF_02906 or CMBLPF_03199 or CMBLPF_03394 or CMBLPF_04269 | -
TYRTAi: Tyrosine transaminase  irreversible | 3-(4-Hydroxyphenyl)pyruvate + L-Glutamate => 2-Oxoglutarate + L-Tyrosine | cytosol | 2.6.1.1, 2.6.1.5, 2.6.1.57, 2.6.1.9 | CMBLPF_02906 | -
PHETA1: Phenylalanine transaminase | 2-Oxoglutarate + L-Phenylalanine <=> L-Glutamate + Phenylpyruvate | cytosol | 2.6.1.1, 2.6.1.5, 2.6.1.57, 2.6.1.9 | CMBLPF_00579 or CMBLPF_01179 or CMBLPF_01307 or CMBLPF_01625 or CMBLPF_02906 or CMBLPF_03199 or CMBLPF_03394 or CMBLPF_04269 | -
PPNDH: Prephenate dehydratase | H+ + Prephenate => CO2 + H2O + Phenylpyruvate | cytosol | 4.2.1.51, 4.2.1.91 | CMBLPF_00241 | -

Genes: CMBLPF_02714, CMBLPF_02933, CMBLPF_04462, CMBLPF_05058, CMBLPF_02026, CMBLPF_00241, CMBLPF_00585, CMBLPF_01049, CMBLPF_02365, CMBLPF_00996, CMBLPF_01780, CMBLPF_03409, CMBLPF_01623, CMBLPF_03313, CMBLPF_02025, CMBLPF_00579, CMBLPF_01179, CMBLPF_01307, CMBLPF_01625, CMBLPF_02906, CMBLPF_03199, CMBLPF_03394, CMBLPF_04269, CMBLPF_03393, CMBLPF_04242, CMBLPF_03802, CMBLPF_04216, CMBLPF_03410, CMBLPF_04243, CMBLPF_04244